Lipid Metabolism in an organism or community that the file does not name
Subsystem of SRR9220123.asm1 (Gibbons-Lab/2021_microbiome_course_data), a genome-scale metabolic model of an organism or community that the file does not name. It holds 8 reactions and 7 genes.
The model file names no subsystems; reactions are grouped by the subsystem or pathway that their identifiers have in BiGG, VMH, KEGG or MetaCyc, so a group may be only a fragment of its pathway.

1. Alkaline phosphatase (ALKP_1)
   Dihydroxyacetone phosphate + H2O → Dihydroxyacetone + Phosphate  (cytosol)
   Genes: k141_59_112

2. Glycerate kinase (GLYCK_1)
   ATP + (R)-Glycerate → 3-Phospho-D-glycerate + ADP + H+  (cytosol)
   Genes: k141_110_52 or k141_30_16

3. Glycerophosphodiester phosphodiesterase (Glycerophosphocholine) (GPDDA1_1)
   Sn-Glycero-3-phosphocholine + H2O → Choline + Glycerol 3-phosphate + H+  (extracellular space)
   Genes: k141_195_140 or k141_228_35

4. Glycerophosphodiester phosphodiesterase (Glycerophosphoethanolamine) (GPDDA2_1)
   Glycerophosphoglycerol + H2O → Glycerol 3-phosphate + Glycerol + H+  (extracellular space)
   Genes: k141_195_140 or k141_228_35

5. Glycerophosphodiester phosphodiesterase (Glycerophosphoserine) (GPDDA3_1)
   Glycerophosphoserine + H2O → Glycerol 3-phosphate + H+ + L-Serine  (extracellular space)
   Genes: k141_195_140 or k141_228_35

6. Glycerophosphodiester phosphodiesterase (Glycerophosphoglycerol) (GPDDA4_1)
   Glycerophosphoglycerol [extracellular space] + H2O [cytosol] → Glycerol 3-phosphate [cytosol] + Glycerol [cytosol] + H+ [cytosol]
   Genes: k141_195_140 or k141_228_35

7. Glycerol kinase (reversible) (GLYK1)
   ATP + Glycerol → ADP + Glycerol 3-phosphate + H+  (cytosol)
   Genes: k141_0_75

8. NAD diphosphatase, peroxisomal (NADDPp_1)
   H2O + Nicotinamide adenine dinucleotide ⇌ AMP + NMN + 2 H+  (cytosol)
   Genes: k141_81_12

Genes: k141_59_112, k141_110_52, k141_30_16, k141_0_75, k141_195_140, k141_228_35, k141_81_12